Path2Models BMID000000141532: Benzoate degradation
Organism: Coxiella burnetii (strain Dugway 5J108-111)
4 reactions and 3 genes.
The model assigns no subsystems; reactions are grouped by the KEGG pathway of their KEGG reaction, so a group may be only a fragment of its pathway. Arrows are two-way because the pipeline did not curate directions.

1. (S)-3-Hydroxybutanoyl-CoA hydro-lyase (MNXR1863_i), EC 4.2.1.-, 4.2.1.116, 4.2.1.17, 4.2.1.55
   H2O + crotonoyl-CoA(4-) <=> (S)-3-hydroxybutanoyl-CoA(4-)  (intracellular)
   Genes: CBUD_1487
   KEGG R03026

2. (S)-3-Hydroxybutanoyl-CoA:NADP+ oxidoreductase (MNXR5688_i), EC 1.1.1.157, 1.1.1.35
   H(+) + acetoacetyl-CoA(4-) + NADPH <=> (S)-3-hydroxybutanoyl-CoA(4-) + NADP(+)  (intracellular)
   Genes: CBUD_1487
   KEGG R01976

3. Acetyl-CoA:acetyl-CoA C-acetyltransferase (MNXR341_i), EC 2.3.1.16, 2.3.1.9
   CoA + acetoacetyl-CoA(4-) <=> 2 acetyl-CoA(4-)  (intracellular)
   Genes: CBUD_1073 or CBUD_1488
   KEGG R00238

4. acetaldehyde:NAD+ oxidoreductase (CoA-acetylating) (MNXR353_i), EC 1.2.1.10
   H(+) + NADH(2-) + acetyl-CoA(4-) <=> CoA + acetaldehyde + NAD(+)  (intracellular)
   KEGG R00228